One subsystem of AGORA2 Bacteroides uniformis CL03T00C23, a genome-scale metabolic model of Bacteroides uniformis CL03T00C23, version 2.01: 19 reactions and 26 genes.

reaction | equation | compartment | EC | gene rule | PMID
acetate kinase | Acetate + ATP <-> Acetyl phosphate + ADP | cytosol | 2.7.2.1 | WP_005834728.1 or HMPREF1072_RS09145 | -
phosphotransacetylase | Acetyl-CoA + phosphate <-> Acetyl phosphate + CoA | cytosol | 2.3.1.8 | pta or HMPREF1072_RS09140 | -
(R)-Acetoin racemase | (R)-Acetoin <-> (S)-Acetoin | cytosol | - | rpe or HMPREF1072_RS04055 | -
alcohol dehydrogenase (butanol) | butanol + NAD+ <-> Butanal + H+ + NADH | cytosol | 1.1.1.- | unknown gene and HMPREF1072_RS14170 | -
S lactate acetaldehyde lyase formate forming | L-lactate -> Acetaldehyde + Formate | cytosol | - | HMPREF1072_RS06355 | -
Lactaldehyde reductase (glycolaldehyde) | glycolaldehyde + H+ + NADH <-> 1,2-Ethanediol + NAD+ | cytosol | - | HMPREF1072_RS09470 or WP_034523039.1 | -
Malic Enzyme (NADP) | L-malate + NADP+ -> CO2 + NADPH + Pyruvate | cytosol | 1.1.1.40 | HMPREF1072_RS03035 | -
2-Hydroxyethylenedicarboxylate carboxy-lyase (pyruvate-forming) | CO2 + Pyruvate <-> enol-Oxaloacetate + H+ | cytosol | - | WP_005835959.1 | -
4-hydroxy-2-oxohexanoate pyruvate-lyase (propanal-forming) | Propanal + Pyruvate <-> 4-Hydroxy-2-oxohexanoate | cytosol | - | HMPREF1072_RS16020 | -
D-Lactate Dehydrogenase | D-lactate + NAD+ <-> H+ + NADH + Pyruvate | cytosol | 1.1.1.28 | HMPREF1072_RS01160 or HMPREF1072_RS01160 | -
pyruvate formate lyase | CoA + Pyruvate -> Acetyl-CoA + Formate | cytosol | 2.3.1.54 | HMPREF1072_RS01285 or HMPREF1072_RS01290 | -
Acetyl-CoA:carbon-dioxide ligase (ADP-forming) | Acetyl-CoA + Carboxybiotin-carboxyl-carrier protein -> Holocarboxylase (biotin covalent bound to Lys residue of apoC) + Malonyl-CoA | cytosol | 6.4.1.2 | HMPREF1072_RS17110 and HMPREF1072_RS17110 | -
Pyruvate-flavodoxin oxidoreductase (EC 1.2.7.-) | Acetyl-CoA + CO2 + Reduced ferredoxin <-> CoA + Oxidized ferredoxin + H+ + Pyruvate | cytosol | 1.2.7.1 | HMPREF1072_RS12950 | -
Methylglyoxal Synthase | Dihydroxyacetone phosphate -> methylglyoxal + phosphate | cytosol | 4.2.3.3 | HMPREF1072_RS03755 or WP_005835659.1 or HMPREF1072_RS13045 or WP_005833226.1 | -
Lactoylglutathione Lyase | Reduced glutathione + methylglyoxal -> (R)-S-lactoylglutathionate(1-) | cytosol | 4.4.1.5 | WP_005832456.1 or HMPREF1072_RS01180 | -
Hydroxyacylglutathione Hydrolase | H2O + (R)-S-lactoylglutathionate(1-) -> Reduced glutathione + H+ + D-lactate | cytosol | 3.1.2.6 | HMPREF1072_RS00720 | -
D-Lactate dehydrogenase irreversible | 2 Ferricytochrome c + D-lactate -> 2 Ferrocytochrome C + 2 H+ + Pyruvate | cytosol | 1.1.2.4, 1.1.2.5 | HMPREF1072_RS01160 | -
D-lactate dehydrogenase | D-lactate + Ubiquinone-8 -> Pyruvate + Ubiquinol-8 | cytosol | 1.1.2.4 | HMPREF1072_RS01160 | -
phosphoenolpyruvate carboxylase | CO2 + H2O + Phosphoenolpyruvate -> H+ + Oxaloacetate + phosphate | cytosol | 4.1.1.31 | HMPREF1072_RS16630 | -

Genes: WP_005835959.1, HMPREF1072_RS17110, WP_005834728.1, HMPREF1072_RS09145, rpe, HMPREF1072_RS04055, HMPREF1072_RS14170, HMPREF1072_RS01160, HMPREF1072_RS00720, HMPREF1072_RS16020, HMPREF1072_RS06355, HMPREF1072_RS09470, WP_034523039.1, WP_005832456.1, HMPREF1072_RS01180, HMPREF1072_RS03035, HMPREF1072_RS03755, WP_005835659.1, HMPREF1072_RS13045, WP_005833226.1, HMPREF1072_RS01285, HMPREF1072_RS01290, HMPREF1072_RS12950, HMPREF1072_RS16630, pta, HMPREF1072_RS09140

Subsystem: Pyruvate metabolism